Achromobacter xylosoxidans GCA_001299195.1 (cristalzucsd/Achromobacter_xylosoxidans): Histidine metabolism
Organism: Achromobacter xylosoxidans
14 reactions and 18 genes.
The model file names no subsystems; reactions are grouped by the subsystem or pathway that their identifiers have in BiGG, VMH, KEGG or MetaCyc, so a group may be only a fragment of its pathway.

1. Phosphoribosylpyrophosphate synthetase (PRPPS), EC 2.7.6.1
   Alpha-D-Ribose 5-phosphate + ATP ⇌ H+ + 5-Phospho-alpha-D-ribose 1-diphosphate + AMP  (cytoplasm)
   Genes: G_CUI95022__46__1

2. ATP phosphoribosyltransferase (ATPPRT), EC 2.4.2.17
   ATP + 5-Phospho-alpha-D-ribose 1-diphosphate → 1-(5-Phosphoribosyl)-ATP + Diphosphate  (cytoplasm)
   Genes: G_CUI89757__46__1 and G_CUI92499__46__1

3. Phosphoribosyl-ATP pyrophosphatase (PRATPP), EC 3.6.1.31
   1-(5-Phosphoribosyl)-ATP + H2O → 1-(5-Phosphoribosyl)-AMP + H+ + Diphosphate  (cytoplasm)
   Genes: G_CUI89623__46__1

4. Phosphoribosyl-AMP cyclohydrolase (PRAMPC), EC 3.5.4.19
   1-(5-Phosphoribosyl)-AMP + H2O → 1-(5-Phosphoribosyl)-5-[(5-phosphoribosylamino)methylideneamino]imidazole-4-carboxamide  (cytoplasm)
   Genes: G_CUI89642__46__1

5. 1-(5-phosphoribosyl)-5-[(5-phosphoribosylamino)methylideneamino)imidazole-4-carboxamide isomerase (PRMICI), EC 5.3.1.16
   1-(5-Phosphoribosyl)-5-[(5-phosphoribosylamino)methylideneamino]imidazole-4-carboxamide ⇌ 5-[(5-phospho-1-deoxyribulos-1-ylamino)methylideneamino]-1-(5-phosphoribosyl)imidazole-4-carboxamide  (cytoplasm)
   Genes: G_CUI89671__46__1

6. Imidazole-glycerol-3-phosphate synthase (IG3PS), EC 4.1.3.-, 2.4.2.-
   L-Glutamine + 5-[(5-phospho-1-deoxyribulos-1-ylamino)methylideneamino]-1-(5-phosphoribosyl)imidazole-4-carboxamide → H+ + 5-Amino-1-(5-Phospho-D-ribosyl)imidazole-4-carboxamide + D-erythro-1-(Imidazol-4-yl)glycerol 3-phosphate + L-Glutamate  (cytoplasm)
   Genes: G_CUI89690__46__1 and G_CUI89655__46__1

7. Imidazoleglycerol-phosphate dehydratase (IGPDH), EC 4.2.1.19
   D-erythro-1-(Imidazol-4-yl)glycerol 3-phosphate → 3-(Imidazol-4-yl)-2-oxopropyl phosphate + H2O  (cytoplasm)
   Genes: G_CUI89710__46__1

8. Histidinol-phosphate transaminase (HSTPT), EC 2.6.1.9
   L-Glutamate + 3-(Imidazol-4-yl)-2-oxopropyl phosphate → 2-Oxoglutarate + L-Histidinol phosphate  (cytoplasm)
   Genes: G_CUI89723__46__1 or G_CUI92589__46__1

9. Histidinol-phosphatase (HISTP), EC 3.1.3.15
   L-Histidinol phosphate + H2O → Phosphate + L-Histidinol  (cytoplasm)
   Genes: G_CUJ13814__46__1 or G_CUI72151__46__1

10. Histidinol dehydrogenase (HISTD), EC 1.1.1.23
   2 Nicotinamide adenine dinucleotide + H2O + L-Histidinol → 3 H+ + L-Histidine + 2 Nicotinamide adenine dinucleotide - reduced  (cytoplasm)
   Genes: G_CUI89741__46__1

11. Histidase r (HISDr), EC 4.3.1.3
   L-Histidine → Ammonium + Urocanate  (cytoplasm)
   Genes: G_CUJ34746__46__1

12. Urocanase (URCN), EC 4.2.1.49
   H2O + Urocanate → 4-Imidazolone-5-propanoate  (cytoplasm)
   Genes: G_CUJ34777__46__1

13. 4 Imidazolone 5 propanoate propionase (4IZ5PPH)
   H2O + 4-Imidazolone-5-propanoate → N-Formimino-L-glutamate  (cytoplasm)
   Genes: G_CUJ34725__46__1

14. N Formimino L glutamate formiminohydrolase (NFLGLNH)
   H2O + N-Formimino-L-glutamate → L-Glutamate + Formamide  (cytoplasm)
   Genes: G_CUJ22673__46__1